One subsystem of AGORA2 Haemophilus influenzae RdAW, a genome-scale metabolic model of Haemophilus influenzae RdAW, version 2.01: 22 reactions and 19 genes.
Reactions are grouped by the subsystem they have in other AGORA2 strains.

reaction | equation | compartment | EC | gene rule | PMID
Acetyl Coenzyme A Synthetase | Acetate + ATP + CoA => Acetyl-CoA + AMP + Diphosphate | cytoplasm | 6.2.1.1 | - | -
pyruvate dehydrogenase (dihydrolipoamide) reversible | S-Acetyldihydrolipoamide + CoA <=> Acetyl-CoA + dihydrolipoamide | cytoplasm | 2.3.1.12 | HICG_RS02050 | -
pyruvate dehydrogenase (dihydrolipoamide dehydrogenase) | dihydrolipoamide + NAD+ => H+ + lipoamide + NADH | cytoplasm | 1.8.1.4 | HICG_RS02055 or HICG_RS02055 | -
Enolase | D-Glycerate 2-phosphate <=> H2O + Phosphoenolpyruvate | cytoplasm | 4.2.1.11 | 656912.3.213_3.peg | -
Pyruvate Kinase | ADP + H+ + Phosphoenolpyruvate => ATP + Pyruvate | cytoplasm | 2.7.1.40 | 656912.3.550_36.peg | -
L-Lactate Dehydrogenase | L-lactate + NAD+ <=> H+ + NADH + Pyruvate | cytoplasm | 1.1.1.27 | HICG_RS04245 | -
fructose-1-phosphate kinase | ATP + D-Fructose 1-phosphate => ADP + D-Fructose 1,6-bisphosphate + H+ | cytoplasm | 2.7.1.56 | unknown gene and HICG_RS05315 | -
Fructose-Bisphosphate Aldolase | D-Fructose 1,6-bisphosphate <=> Dihydroxyacetone phosphate + Glyceraldehyde 3-phosphate | cytoplasm | 4.1.2.13 | 656912.3.1184_5.peg | -
Triose-Phosphate Isomerase | Dihydroxyacetone phosphate <=> Glyceraldehyde 3-phosphate | cytoplasm | 5.3.1.1 | 656912.3.1705_45.peg | -
Glyceraldehyde-3-Phosphate Dehydrogenase | Glyceraldehyde 3-phosphate + NAD+ + phosphate <=> 3-Phospho-D-glyceroyl phosphate + H+ + NADH | cytoplasm | 1.2.1.12, 1.2.1.59 | - | -
Phosphoglycerate Kinase | 3-Phospho-D-glycerate + ATP <=> 3-Phospho-D-glyceroyl phosphate + ADP | cytoplasm | 2.7.2.3 | 656912.3.1185_30.peg | -
Fructose-Bisphosphatase | D-Fructose 1,6-bisphosphate + H2O => D-Fructose 6-phosphate + phosphate | cytoplasm | 3.1.3.11 | 656912.3.1728_10.peg or 656912.3.621_8.peg | -
beta-D-Glucose 6-phosphate ketol-isomerase | beta-D-glucose 6-phosphate <=> D-Fructose 6-phosphate | cytoplasm | 5.3.1.9 | HICG_RS05975 | -
Phosphofructokinase | ATP + D-Fructose 6-phosphate => ADP + D-Fructose 1,6-bisphosphate + H+ | cytoplasm | 2.7.1.11 | 656912.3.264_22.peg | -
Glucose-6-Phosphate Isomerase | D-Glucose 6-phosphate <=> D-Fructose 6-phosphate | cytoplasm | 5.3.1.9 | 656912.3.554_27.peg | -
aldose 1-epimerase (glucose), reversible | beta D-glucose <=> D-glucose | cytoplasm | 5.1.3.3 | HICG_RS01115 or HICG_RS08145 | -
Hexokinase (D-Glucose:ATP) | ATP + D-glucose => ADP + D-Glucose 6-phosphate + H+ | cytoplasm | 2.7.1.1, 2.7.1.2 | - | -
alpha-D-Glucose 6-phosphate ketol-isomerase | D-Glucose 6-phosphate <=> beta-D-glucose 6-phosphate | cytoplasm | 5.3.1.9 | HICG_RS05975 | -
Phosphoglucomutase | D-Glucose 1-phosphate <=> D-Glucose 6-phosphate | cytoplasm | 5.4.2.2, 5.4.2.5, 5.4.2.8 | - | -
glucose-1-phosphate adenylyltransferase | ATP + D-Glucose 1-phosphate + H+ => ADP alpha-D-glucoside(2-) + Diphosphate | cytoplasm | 2.7.7.27 | unknown gene and HICG_RS03740 | -
Phosphofructokinase | ATP + D-Tagatose 6-phosphate => ADP + H+ + D-Tagatose 1,6-biphosphate | cytoplasm | 2.7.1.11 | (unknown gene and HICG_RS05315) or HICG_RS07330 | -
Phosphoglycerate Mutase | D-Glycerate 2-phosphate <=> 3-Phospho-D-glycerate | cytoplasm | 5.4.2.1, 5.4.2.11, 5.4.2.12 | 656912.3.38_33.peg | -

Genes: 656912.3.213_3.peg, 656912.3.1184_5.peg, 656912.3.1728_10.peg, 656912.3.621_8.peg, HICG_RS05315, HICG_RS05975, HICG_RS01115, HICG_RS08145, HICG_RS03740, HICG_RS04245, HICG_RS02050, HICG_RS02055, 656912.3.264_22.peg, HICG_RS07330, 656912.3.554_27.peg, 656912.3.1185_30.peg, 656912.3.38_33.peg, 656912.3.550_36.peg, 656912.3.1705_45.peg

Subsystem: Glycolysis/gluconeogenesis